AMINOSUGAR METABOLISM in an organism or community that the file does not name
Subsystem of AUG15_reduced_model_CF_ZeLa_P8_Bio145 (LewisLabUCSD/iCHO3K), a genome-scale metabolic model of an organism or community that the file does not name. It holds 21 reactions and 18 genes.

- atp c10h12n5o13p3 + n-acetyl-d-galactosamine -> H+ + adp c10h12n5o10p2 + n-acetyl-d-galactosamine 1-phosphate in the cytosol. N-acetylgalactosamine kinase (EC 2.7.1.157, 2.7.1.162), encoded by Galk2.
- H+ + Uridine 5'-triphosphate + n-acetyl-d-galactosamine 1-phosphate -> diphosphate + udp-n-acetyl-d-galactosamine in the cytosol. UDP-N-acetylgalactosamine diphosphorylase (EC 2.7.7.83), encoded by Uap1 or Uap1l1.
- udp-n-acetyl-d-glucosamine <-> udp-n-acetyl-d-galactosamine in the cytosol. UDP-N-acetylglucosamine 4-epimerase (EC 5.1.3.2, 5.1.3.7), encoded by Gale or LOC100759306.
- itp c10h11n4o14p3 + n-acetyl-d-galactosamine -> H+ + idp c10h11n4o11p2 + n-acetyl-d-galactosamine 1-phosphate in the cytosol. N-acetylgalactosamine kinase (ITP), encoded by Galk2.
- atp c10h12n5o13p3 + n-acetyl-d-glucosamine -> H+ + adp c10h12n5o10p2 + n-acetyl-d-glucosamine 6-phosphate in the cytosol. N-acetylglucosamine kinase (EC 2.7.1.59), encoded by Nagk.
- n-acetyl-d-glucosamine 6-phosphate <-> n-acetyl-d-glucosamine 1-phosphate in the cytosol. phosphoacetylglucosamine mutase (EC 5.4.2.3), encoded by Pgm3.
- H+ + Uridine 5'-triphosphate + n-acetyl-d-glucosamine 1-phosphate -> diphosphate + udp-n-acetyl-d-glucosamine in the cytosol. UDP-N-acetylglucosamine diphosphorylase (EC 2.7.7.23), encoded by Uap1 or Uap1l1.
- h2o + udp-n-acetyl-d-glucosamine -> H+ + udp c9h11n2o12p2 + n-acetyl-d-mannosamine in the cytosol. UDP-N-acetyl-D-glucosamine 2-epimerase (Hydrolysis), encoded by Gne.
- atp c10h12n5o13p3 + n-acetyl-d-mannosamine -> H+ + adp c10h12n5o10p2 + n-acetyl-d-mannosamine 6-phosphate in the cytosol. N-acetyl-D-mannosamine kinase (EC 2.7.1.60), encoded by Gne or Nagk.
- h2o + phosphoenolpyruvate + n-acetyl-d-mannosamine 6-phosphate -> phosphate + n-acetylneuraminate 9-phosphate in the cytosol. N-Acetylneuraminate 9-phosphate pyruvate-lyase (pyruvate-phosphorylating) (EC 2.5.1.57), encoded by Nans.
- h2o + n-acetylneuraminate 9-phosphate -> phosphate + n-acetylneuraminate in the cytosol. N-Acetylneuraminate 9-phosphate phosphohydrolase (EC 3.1.3.29), encoded by Nanp.
- ctp c9h12n3o14p3 + n-acetylneuraminate -> diphosphate + cmp-n-acetylneuraminate in the cytosol. CMP sialic acid synthase, encoded by Cmas.
- h2o + n-acetyl-d-glucosamine 6-phosphate -> acetate + d-glucosamine 6-phosphate in the cytosol. N-acetylglucosamine-6-phosphate deacetylase (EC 3.5.1.25), encoded by Amdhd2.
- acetyl-coa + d-glucosamine 6-phosphate -> H+ + CoA + n-acetyl-d-glucosamine 6-phosphate in the cytosol. N-acetylglucosamine-6-phosphate synthase, encoded by Gnpnat1.
- h2o + d-glucosamine 6-phosphate -> ammonium + d-fructose 6-phosphate in the cytosol. glucosamine-6-phosphate deaminase (EC 3.5.99.6), encoded by Gnpda2 or Gnpda1.
- l-glutamine + d-fructose 6-phosphate -> l-glutamate(1-) + d-glucosamine 6-phosphate in the cytosol. glutamine-fructose-6-phosphate transaminase (EC 2.6.1.16), encoded by Gfpt2.
- h2o + phosphoenolpyruvate + d-mannose 6-phosphate -> phosphate + 2-keto-3-deoxy-d-glycero-d-galactononic acid 9-phosphate in the cytosol. N-Acetylneuraminate 9-phosphate pyruvate-lyase (pyruvate-phosphorylating), encoded by Nans.
- h2o + 2-keto-3-deoxy-d-glycero-d-galactononic acid 9-phosphate -> phosphate + 2-keto-3-deoxy-d-glycero-d-galactononic acid in the cytosol. 2-keto-3deoxy-D-glycero-D-galactononic acid phosphohydrolase, no gene assigned.
- n-acetylneuraminate + ctp c9h12n3o14p3 -> diphosphate + cmp-n-acetylneuraminate in the nucleus. CMP sialic acid synthase, nuclear (EC 2.7.7.43), encoded by Cmas.
- H+ + udp-d-glucuronate -> co2 + udp-d-xylose in the endoplasmic reticulum. UDP-D-Glucuronate Carboxy-Lyase (UDP-D-Xylose-Forming), encoded by Uxs1.
- H+ + NADH + gdp-4-dehydro-6-deoxy-d-mannose -> NAD+ + gdp-l-fucose in the cytosol. GDP-L-fucose:NADP+ 4-oxidoreductase (3,5-epimerizing) Fructose and mannose metabolism EC:1.1.1.271, encoded by Gfus.

Genes: Galk2, Gnpnat1, Nagk, Pgm3, Nans, Nanp, Amdhd2, Gne, Cmas, Gnpda2, Gnpda1, Gfpt2, Uxs1, Gfus, Gale, LOC100759306, Uap1, Uap1l1